Alanine and aspartate metabolism in Klebsiella sp 4 1 44FAA
Subsystem of AGORA2 Klebsiella sp 4 1 44FAA, a genome-scale metabolic model of Klebsiella sp 4 1 44FAA, version 2.01. It holds 11 reactions and 16 genes.
Reactions are grouped by the subsystem they have in other AGORA2 strains.

reaction | equation | compartment | EC | gene rule | PMID
AGTi: Alanine glyoxylate aminotransferase (irreversible) | L-alanine + glyoxylate => Glycine + Pyruvate | cytoplasm | 2.6.1.44 | HMPREF1024_RS20650 and HMPREF1024_RS20650 | -
ALAR: Alanine Racemase | L-alanine <=> D-alanine | cytoplasm | 5.1.1.1 | HMPREF1024_RS05490 or HMPREF1024_RS23275 | -
ALAALA: D-alanine--D-alanine ligase (EC 6.3.2.4) | 2 D-alanine + ATP => ADP + D-Alanyl-D-alanine + H+ + phosphate | cytoplasm | 6.3.2.4 | - | -
DAAD: D-Amino acid dehydrogenase | D-alanine + FAD + H2O => FADH2 + Ammonium + Pyruvate | cytoplasm | 1.4.99.1 | HMPREF1024_RS22705 or HMPREF1024_RS23280 | -
ARGSL: Argininosuccinate Lyase | N(omega)-(L-Arginino)succinate <=> L-arginine + Fumarate | cytoplasm | 4.3.2.1 | HMPREF1024_RS02655 | -
ARGSS: Argininosuccinate Synthase | L-aspartate + ATP + L-citrulline => AMP + N(omega)-(L-Arginino)succinate + H+ + Diphosphate | cytoplasm | 6.3.4.5 | HMPREF1024_RS03710 | -
ASNS1: Asparagine Synthase (Glutamine-Hydrolysing) | L-aspartate + ATP + L-glutamine + H2O => AMP + L-asparagine + L-glutamate + H+ + Diphosphate | cytoplasm | 6.3.5.4 | HMPREF1024_RS17875 | -
r0127: L-Asparagine Amidohydrolase / Cyanoamino Acid Metabolism / Nitrogen Metabolism Ec:3.5.1.1 Ec:3.5.1.38 | L-asparagine + H2O => L-aspartate + Ammonium | cytoplasm | 3.5.1.38 | HMPREF1024_RS15435 | -
ASNS2: asparagine synthetase | L-aspartate + ATP + Ammonium => AMP + L-asparagine + H+ + Diphosphate | cytoplasm | 6.3.1.1 | HMPREF1024_RS10510 | -
ASPT: L-aspartase | L-aspartate => Fumarate + Ammonium | cytoplasm | 4.3.1.1 | HMPREF1024_RS05925 | -
ASPTA: Aspartate Transaminase | 2-Oxoglutarate + L-aspartate <=> L-glutamate + Oxaloacetate | cytoplasm | 2.6.1.1 | HMPREF1024_RS18485 or HMPREF1024_RS16585 or HMPREF1024_RS18490 or HMPREF1024_RS09250 or HMPREF1024_RS19550 | -

Genes: HMPREF1024_RS20650, HMPREF1024_RS05490, HMPREF1024_RS23275, HMPREF1024_RS02655, HMPREF1024_RS03710, HMPREF1024_RS17875, HMPREF1024_RS10510, HMPREF1024_RS05925, HMPREF1024_RS18485, HMPREF1024_RS16585, HMPREF1024_RS18490, HMPREF1024_RS09250, HMPREF1024_RS19550, HMPREF1024_RS22705, HMPREF1024_RS23280, HMPREF1024_RS15435